One subsystem of AGORA2 Lactococcus garvieae Tac2, a genome-scale metabolic model of Lactococcus garvieae Tac2, version 2.01: 9 reactions and 15 genes.
Reactions are grouped by the subsystem they have in other AGORA2 strains.

- 2-Dehydro-3-deoxy-D-galactonate 6-phosphate <=> Glyceraldehyde 3-phosphate + Pyruvate in the cytoplasm. 2-dehydro-3-deoxy-6-phosphogalactonate aldolase (EC 4.1.2.21), encoded by C268_RS0109140 or folB [WP_004257097.1].
- 3-Ketolactose + H2O <=> 3-Keto-beta-D-galactose + beta D-glucose in the cytoplasm. 3-Ketolactose galactohydrolase, encoded by WP_017370654.1.
- H2O + Lactose => D-Galactose + D-glucose in the cytoplasm. b-galactosidase (EC 3.2.1.23), encoded by WP_017370654.1 or WP_017370654.1.
- ATP + D-Galactose => ADP + D-galactopyranose 1-phosphate + H+ in the cytoplasm. Galactokinase (EC 2.7.1.6), encoded by I6G86_RS03515 [WP_003133362.1] or C268_RS0103340.
- D-galactopyranose 1-phosphate + H+ + UTP <=> Diphosphate + UDP-D-galactose(2-) in the cytoplasm. Galactose-1-Phosphate Uridylyltransferase (EC 2.7.7.10, 2.7.7.64), encoded by WP_017370417.1 or WP_003133363.1 or C268_RS0103345 or C268_RS0100015.
- UDPglucose <=> UDP-D-galactose(2-) in the cytoplasm. UDPglucose 4-Epimerase (EC 5.1.3.2), encoded by C268_RS0101680 or I6G86_RS02965 [WP_003133202.1] or C268_RS0103350.
- D-galactopyranose 1-phosphate + UDPglucose <=> D-Glucose 1-phosphate + UDP-D-galactose(2-) in the cytoplasm. UDPglucose-Hexose-1-Phosphate Uridylyltransferase (EC 2.7.7.12), no gene assigned.
- D-Glucose 1-phosphate + H+ + UTP <=> Diphosphate + UDPglucose in the cytoplasm. UTP-Glucose-1-Phosphate Uridylyltransferase (EC 2.7.7.9), encoded by galU [WP_004258396.1] or C268_RS0104525.
- 1,4-Lactone + H2O <=> 4-Hydroxyacid + H+ in the cytoplasm. 1,4-Lactone hydroxyacylhydrolase, encoded by WP_003133570.1.

Subsystem: Galactose metabolism